De Novo Triacylglycerol Biosynthesis TG(20:3(5Z,8Z,11Z)/14:1(9Z)/20:2(11Z,14Z)) (SMP0160434, PW162103)

Organism: Bos taurus
Category: Metabolite Pathway / Metabolic
Propagated by homology from SMP0034858

Description
A triglyceride (TG, triacylglycerol, TAG, or triacylglyceride) is an ester derived from glycerol and three fatty acids. Triglycerides are the main constituents of body fat in humans and other animals, as well as vegetable fat. They are also present in the blood to enable the bidirectional transference of adipose fat and blood glucose from the liver, and are a major component of human skin oils. (Wikipedia) De novo biosynthesis of triglycerides is also known as the phosphatidic acid pathway, and it is mainly associated with the liver and adipose tissue. All membrane-localized enzymes are coloured dark green in the image. First, dihydroxyacetone phosphate (or glycerone phosphate) from glycolysis is used by the cytosolic enzyme glycerol-3-phosphate dehydrogenase [NAD(+)] to synthesize sn-glycerol 3-phosphate. Second, the mitochondrial outer membrane enzyme glycerol-3-phosphate acyltransferase esterifies an acyl-group to the sn-1 position of sn-glycerol 3-phosphate to form 1-acyl-sn-glycerol 3-phosphate (lysophosphatidic acid or LPA). The next three steps are localized to the endoplasmic reticulum membrane. The enzyme 1-acyl-sn-glycerol-3-phosphate acyltransferase converts LPA into phosphatidic acid (1,2-diacyl-sn-glycerol 3-phosphate) by esterifying an acyl-group to the sn-2 position of the glycerol backbone. Next, magnesium-dependent phosphatidate phosphatase catalyzes the conversion of phosphatidic acid into diacylglycerol. Last, the enzyme diacylglycerol O-acyltransferase synthesizes triacylglycerol from diacylglycerol and a fatty acyl-CoA.

Reactions among these elements
1. Dihydroxyacetone phosphate + NADH => Glycerol 3-phosphate + NAD; catalyst: Glycerol-3-phosphate dehydrogenase [NAD(+)], cytoplasmic (GPD1)
2. Meadoyl-CoA + Glycerol 3-phosphate => Coenzyme A + LysoPA(20:3(5Z,8Z,11Z)/0:0); catalyst: Glycerol-3-phosphate acyltransferase (GNPAT)
3. LysoPA(20:3(5Z,8Z,11Z)/0:0) + Myristoleoyl-CoA => Coenzyme A + PA(20:3(5Z,8Z,11Z)/14:1(9Z)); catalyst: 1-Acyl-sn-glycerol-3-phosphate acyltransferase
4. PA(20:3(5Z,8Z,11Z)/14:1(9Z)) + Water => DG(20:3(5Z,8Z,11Z)/14:1(9Z)/0:0) + Phosphate; catalyst: Phosphatidate phosphatase
5. DG(20:3(5Z,8Z,11Z)/14:1(9Z)/0:0) + Eicosadienoyl-CoA => TG(20:3(5Z,8Z,11Z)/14:1(9Z)/20:2(11Z,14Z)) + Coenzyme A; catalyst: Diacylglycerol O-acyltransferase

Proteins
Glycerol-3-phosphate dehydrogenase [NAD(+)], cytoplasmic (GPD1, Q5EA88)

Metabolites
Coenzyme A; DG(20:3(5Z,8Z,11Z)/14:1(9Z)/0:0); Dihydroxyacetone phosphate; Eicosadienoyl-CoA; Glycerol 3-phosphate; Hydrogen Ion; LysoPA(20:3(5Z,8Z,11Z)/0:0); Meadoyl-CoA; Myristoleoyl-CoA; NAD; NADH; PA(20:3(5Z,8Z,11Z)/14:1(9Z)); Phosphate; TG(20:3(5Z,8Z,11Z)/14:1(9Z)/20:2(11Z,14Z)); Water

References
PMID 16305752, PMID 16276094, PMID 11860120, PMID 19393038, PMID 11827942, PMID 12077321